One subsystem of ECOR71_model (tsuruubi/ECORMA), a genome-scale metabolic model of an organism or community that the file does not name: 22 reactions and 41 genes.
The model file names no subsystems; reactions are grouped by the subsystem or pathway that their identifiers have in BiGG, VMH, KEGG or MetaCyc, so a group may be only a fragment of its pathway.

- D-Glycerate 2-phosphate ⇌ H2O + Phosphoenolpyruvate in the cytosol. Enolase (EC 4.2.1.11), encoded by ECOR71_cds_2517. Rhea 10164, 10165; KEGG R00658; MetaNetX MNXR97932.
- ADP + H+ + Phosphoenolpyruvate → ATP + Pyruvate in the cytosol. Pyruvate kinase (EC 2.7.1.40), encoded by ECOR71_cds_0670 or ECOR71_cds_0857 or ECOR71_cds_2673. Rhea 18157, 18158; KEGG R00200; MetaNetX MNXR103371.
- Coenzyme A + Nicotinamide adenine dinucleotide + Pyruvate → Acetyl-CoA + CO2 + Nicotinamide adenine dinucleotide - reduced in the cytosol. Pyruvate dehydrogenase (EC 1.2.1.51, 1.2.4.1, 1.8.1.4, 2.3.1.12), encoded by (ECOR71_cds_0445 and ECOR71_cds_0447) or (ECOR71_cds_0445 and ECOR71_cds_0446 and ECOR71_cds_0447). Rhea 28042, 28043; KEGG R00209; MetaNetX MNXR102425.
- ATP + H2O + Pyruvate → AMP + 2 H+ + Phosphoenolpyruvate + Phosphate in the cytosol. Phosphoenolpyruvate synthase (EC 2.7.9.2), encoded by ECOR71_cds_0697. Rhea 11364, 11365; KEGG R00199; MetaNetX MNXR103140.
- D-Glucose 1-phosphate + H2O → D-Glucose + Phosphate in the cytosol. Glucose-1-phosphatase (EC 3.1.3.10), encoded by ECOR71_cds_1731 or ECOR71_cds_2086 or ECOR71_cds_2954. Rhea 19933, 19934; KEGG R00304; MetaNetX MNXR99844.
- D-Glucose (glc__bD_c) ⇌ D-Glucose (glc__D_c) in the cytosol. Aldose 1-epimerase (glucose), encoded by ECOR71_cds_2960. MetaNetX MNXR138465.
- ATP + D-Glucose → ADP + D-Glucose 6-phosphate + H+ in the cytosol. Hexokinase (D-glucose:ATP) (EC 2.7.1.1, 2.7.1.2), encoded by ECOR71_cds_1446 or ECOR71_cds_2170 or ECOR71_cds_3279 or ECOR71_cds_3732. Rhea 17825, 17826; KEGG R00299; MetaNetX MNXR100612.
- D-Glucose 6-phosphate + H2O → D-Glucose + Phosphate in the cytosol. Glucose-6-phosphate phosphatase (EC 3.1.3.58, 3.1.3.9), encoded by ECOR71_cds_0947 or ECOR71_cds_2086 or ECOR71_cds_4109. Rhea 16689, 16690; KEGG R00303; MetaNetX MNXR99912.
- D-Glucose 6-phosphate ⇌ D-Fructose 6-phosphate in the cytosol. Glucose-6-phosphate isomerase (EC 5.3.1.9), encoded by ECOR71_cds_1138. MetaNetX MNXR102535.
- D-Fructose 6-phosphate ⇌ Dihydroxyacetone + Glyceraldehyde 3-phosphate in the cytosol. Fructose 6-phosphate aldolase (EC 4.1.2), encoded by ECOR71_cds_0950 or ECOR71_cds_3837. Rhea 28002, 28003; MetaNetX MNXR99075.
- D-Fructose 1,6-bisphosphate ⇌ Dihydroxyacetone phosphate + Glyceraldehyde 3-phosphate in the cytosol. Fructose-bisphosphate aldolase (EC 4.1.2.13), encoded by ECOR71_cds_0190 or ECOR71_cds_0769 or ECOR71_cds_4509. Rhea 14729, 14730; KEGG R01068; MetaNetX MNXR99459.
- Dihydroxyacetone phosphate ⇌ Glyceraldehyde 3-phosphate in the cytosol. Triose-phosphate isomerase (EC 5.3.1.1), encoded by ECOR71_cds_2918. Rhea 18585, 18586; KEGG R01015; MetaNetX MNXR104918.
- Glyceraldehyde 3-phosphate + Nicotinamide adenine dinucleotide + Phosphate ⇌ 3-Phospho-D-glyceroyl phosphate + H+ + Nicotinamide adenine dinucleotide - reduced in the cytosol. Glyceraldehyde-3-phosphate dehydrogenase (EC 1.2.1.12, 1.2.1.59), encoded by ECOR71_cds_0775 or ECOR71_cds_1852. Rhea 10300, 10301; KEGG R01061; MetaNetX MNXR100040.
- 3-Phospho-D-glyceroyl phosphate + H+ + Nicotinamide adenine dinucleotide phosphate - reduced → Glyceraldehyde 3-phosphate + Nicotinamide adenine dinucleotide phosphate + Phosphate in the cytosol. Glyceraldehyde-3-phosphate dehydrogenase (NAD(P)+) (phosphorylating) (EC 1.2.1.13, 1.2.1.59), encoded by ECOR71_cds_1852. Rhea 10296, 10297; KEGG R01063; MetaNetX MNXR100041.
- 3-Phospho-D-glycerate + ATP ⇌ 3-Phospho-D-glyceroyl phosphate + ADP in the cytosol. Phosphoglycerate kinase (EC 2.7.2.3), encoded by ECOR71_cds_0189. Rhea 14801, 14802; KEGG R01512; MetaNetX MNXR102538.
- ATP + D-Fructose 6-phosphate → ADP + D-Fructose 1,6-bisphosphate + H+ in the cytosol. Phosphofructokinase (EC 2.7.1.11), encoded by ECOR71_cds_0719 or ECOR71_cds_2921. Rhea 16109, 16110; MetaNetX MNXR102507.
- D-Fructose 1,6-bisphosphate + H2O → D-Fructose 6-phosphate + Phosphate in the cytosol. Fructose-bisphosphatase (EC 3.1.3.11), encoded by ECOR71_cds_0179 or ECOR71_cds_1731 or ECOR71_cds_2912 or ECOR71_cds_3922. Rhea 11064, 11065; MetaNetX MNXR99465.
- D-Glucose 1-phosphate + H2O → D-Glucose + Phosphate in the periplasm. Glucose-1-phosphatase (EC 3.1.3.10), encoded by ECOR71_cds_1975 or ECOR71_cds_3769. Rhea 19933, 19934; KEGG R00304; MetaNetX MNXR99844.
- ATP + D-Glucose 1-phosphate + H+ → ADPglucose + Diphosphate in the cytosol. Glucose-1-phosphate adenylyltransferase (EC 2.7.7.27), encoded by ECOR71_cds_2721. Rhea 12120, 12121; KEGG R00948; MetaNetX MNXR100243.
- D-Glycerate 2-phosphate ⇌ 3-Phospho-D-glycerate in the cytosol. Phosphoglycerate mutase (EC 5.4.2.1, 5.4.2.11, 5.4.2.12), encoded by ECOR71_cds_0566 or ECOR71_cds_0878 or ECOR71_cds_4053. Rhea 15901, 15902; KEGG R01518; MetaNetX MNXR102547.
- Glycogen C6H10O5 → Branching glycogen in the cytosol. 1,4-alpha-glucan branching enzyme (glycogen -> bglycogen) (EC 2.4.1.18), encoded by ECOR71_cds_2723. MetaNetX MNXR100155.
- Branching glycogen → Glycogen C6H10O5 in the cytosol. Glycogen debranching enzyme (bglycogen -> glycogen) (EC 2.4.1.18), encoded by ECOR71_cds_2722. MetaNetX MNXR100155.

Genes: ECOR71_cds_2517, ECOR71_cds_0950, ECOR71_cds_3837, ECOR71_cds_0190, ECOR71_cds_0769, ECOR71_cds_4509, ECOR71_cds_0179, ECOR71_cds_1731, ECOR71_cds_2912, ECOR71_cds_3922, ECOR71_cds_2086, ECOR71_cds_2954, ECOR71_cds_1975, ECOR71_cds_3769, ECOR71_cds_0947, ECOR71_cds_4109, ECOR71_cds_2960, ECOR71_cds_0775, ECOR71_cds_1852, ECOR71_cds_2723, ECOR71_cds_2722, ECOR71_cds_2721, ECOR71_cds_1446, ECOR71_cds_2170, ECOR71_cds_3279, ECOR71_cds_3732, ECOR71_cds_0445, ECOR71_cds_0447, ECOR71_cds_0446, ECOR71_cds_0719, ECOR71_cds_2921, ECOR71_cds_1138, ECOR71_cds_0189, ECOR71_cds_0566, ECOR71_cds_0878, ECOR71_cds_4053, ECOR71_cds_0697, ECOR71_cds_0670, ECOR71_cds_0857, ECOR71_cds_2673, ECOR71_cds_2918

Subsystem: Glycolysis / Gluconeogenesis